draft (petemeng/metagenomics-best-practices): Reactions with no subsystem
Organism: an organism or community that the file does not name
124 reactions and 6 genes.

1. Phosphomethylpyrimidine synthase (AHMMPS2)
   5-amino-1-(5-phospho-D-ribosyl)imidazole + S-Adenosyl-L-methionine => 4-Amino-2-methyl-5-phosphomethylpyrimidine + Carbon monoxide + 5'-Deoxyadenosine + Formate + H+ + L-Methionine  (cytosol)
   Genes: SGB_008__k141_46870_1

2. 4-amino-5-hydroxymethyl-2-methylpyrimidine 5-phosphotransferase (ATP) (AHMMPDPT)
   4-Amino-2-methyl-5-phosphomethylpyrimidine + ATP => 2-Methyl-4-amino-5-hydroxymethylpyrimidine diphosphate + ADP + H+  (cytosol)

3. Biomass reaction (Growth)
   0.000223 10-Formyltetrahydrofolate + 0.025 2-O-(3'-hydroxy)phytanyl-3-O-phytanyl-sn-glycero-l-phosphoethanolamine + 0.025 2-O-(3'-hydroxy)phytanyl-3-O-phytanyl-sn-glycerol-1-phospho-3'-sn-glycerol + 0.025 2-O-(3'-hydroxyl)phytanyl-3-O-phytanyl-sn-glycero-1-phospho-myo-inositol + 0.025 2-O-(3'-hydroxy)phytanyl-3-O-phytanyl-sn-glycero-l-phosphoserine + 0.513689 L-Alanine + 0.000223 S-Adenosyl-L-methionine + 0.295792 L-Arginine + 0.241055 L-Asparagine + 0.241055 L-Aspartate + 54.1248 ATP + 0.005205 Calcium + 0.005205 Chloride + 0.000576 CoA + 0.0001 Co2+ + 0.133508 CTP + 0.000709 Copper + 0.09158 L-Cysteine + 0.026166 DATP + 0.027017 DCTP + 0.027017 DGTP + 0.025 2,3-O-phytanyl-sn-glycero-1-phosphoethanolamine + 0.025 2,3-di-O-phytanyl-sn-glycerol-1-phospho-3'-sn-glycerol + 0.025 2,3-O-phytanyl-sn-glycero-1-phospho-myo-inositol + 0.025 2,3-O-phytanyl-sn-glycero-1-phosphoserine + 0.026166 DTTP + 0.000223 FAD + 0.006715 Fe2+ + 0.007808 Iron (Fe3+) + 0.025 Glucosaminyl archaetidyl-myo-inositol + 0.26316 L-Glutamine + 0.26316 L-Glutamate + 0.612638 Glycine + 0.215096 GTP + 48.6015 H2O + 0.094738 L-Histidine + 0.290529 L-Isoleucine + 0.195193 Potassium + 0.450531 L-Leucine + 0.343161 L-Lysine + 0.153686 L-Methionine + 0.008675 Magnesium + 0.000223 5,10-Methylenetetrahydrofolate + 0.000691 Manganese + 0.0001 Menaquinol 8 + 0.001831 NAD+ + 0.000447 NADP+ + 0.185265 L-Phenylalanine + 0.221055 L-Proline + 0.000223 Pyridoxal 5'-phosphate + 0.000223 Riboflavin + 0.215792 L-Serine + 0.004338 Sulfate + 0.000223 5,6,7,8-Tetrahydrofolate + 0.000223 Thiamine diphosphate + 0.253687 L-Threonine + 0.056843 L-Tryptophan + 0.137896 L-Tyrosine + 0.144104 UTP + 0.423162 L-Valine + 0.000341 Zinc => 53.95 ADP + 53.95 H+ + 53.9457 Phosphate + 0.773903 Diphosphate  (cytosol)

4. Arginine deiminase (ARGDI_1)
   L-Arginine + H2O => L-Citrulline + H+ + Ammonia  (cytosol)

5. CTP synthase (NH3) (CTPS1_2)
   ATP + Ammonia + UTP => ADP + CTP + H+ + Phosphate  (cytosol)
   Genes: SGB_008__k141_44308_1

6. F4H2O
   2 Coenzyme ferredoxin 420-2 (reduced) + O2 <=> 2 Coenzyme ferredoxin 420-2 (oxidized) + 2 H2O  (cytosol)
   Genes: SGB_008__k141_51033_2

7. FGFT
   N2-Formyl-N1-(5-phospho-D-ribosyl)glycinamide + 2 H+ + 5,6,7,8-Tetrahydrofolate => N1-(5-Phospho-D-ribosyl)glycinamide + H2O + 5,10-Methenyltetrahydrofolate  (cytosol)
   Genes: SGB_008__k141_56445_1

8. Carboxylic acid dissociation (H2CO3D2)
   H+ + Bicarbonate <=> Carbonic acid  (cytosol)
   Genes: none (spontaneous)

9. NADH peroxidase (NADHPO), EC 1.11.1.1
   Hydrogen peroxide + H+ + NADH => 2 H2O + NAD+  (cytosol)
   Genes: SGB_008__k141_14076_3

10. Tryptophan synthase (TRPS3_1)
   C'-(3-Indolyl)-glycerol 3-phosphate => Glyceraldehyde 3-phosphate + Indole  (cytosol)
   Genes: SGB_008__k141_7833_2

11. Tryptophan synthase (TRPS2_1)
   Indole + L-Serine <=> H2O + L-Tryptophan  (cytosol)
   Genes: SGB_008__k141_7833_2

12. Aromatic amino acid aminotransferase tryptophan (aratry1)
   4-Methyl-2-oxopentanoate + L-Tryptophan <=> Indolepyruvate + L-Leucine  (cytosol)

13. Aromatic amino acid aminotransferase tyrosine (aratyr2)
   (S)-3-Methyl-2-oxopentanoate + L-Tyrosine <=> 3-(4-Hydroxyphenyl)pyruvate + L-Isoleucine  (cytosol)

14. 2 Phosphoglycolate exchange (EX_2pglyc_e)
   2-Phosphoglycolate <=>  (extracellular space)

15. 3-Methylbutanoic acid exchange (EX_3mb_e)
   3-Methylbutanoic acid <=>  (extracellular space)

16. 4-Hydroxy-benzyl alcohol exchange (EX_4hba_e)
   4-Hydroxy-benzyl alcohol <=>  (extracellular space)

17. EX_5mdru1p_e
   5-Methylthio-5-deoxy-D-ribulose 1-phosphate <=>  (extracellular space)

18. Exchange of 5-oxoprolinate (EX_5oxpro_e)
   5-Oxoproline <=>  (extracellular space)

19. L-alanine-L-glutamate exchange (EX_LalaLglu_e)
   L-alanine-L-glutamate <=>  (extracellular space)

20. Acetate exchange (EX_ac_e)
   Acetate <=>  (extracellular space)

21. Acetaldehyde exchange (EX_acald_e)
   Acetaldehyde <=>  (extracellular space)

22. N-Acetyl-D-glucosamine 1-phosphate exchange (EX_acgam1p_e)
   N-Acetyl-D-glucosamine 1-phosphate <=>  (extracellular space)

23. EX actn R LPAREN e RPAREN (EX_actn__R_e)
   R Acetoin <=>  (extracellular space)

24. EX ad LPAREN e RPAREN (EX_ad_e)
   Acetamide <=>  (extracellular space)

25. L-Alanine exchange (EX_ala__L_e)
   L-Alanine <=>  (extracellular space)

26. L alaninylhistidine exchange (EX_alahis_e)
   L alaninylhistidine <=>  (extracellular space)

27. L alaninylleucine exchange (EX_alaleu_e)
   L alaninylleucine <=>  (extracellular space)

28. L alaninylthreonine exchange (EX_alathr_e)
   L alaninylthreonine <=>  (extracellular space)

29. L alaninyltryptophan exchange (EX_alatrp_e)
   L alaninyltryptophan <=>  (extracellular space)

30. L-Arginine exchange (EX_arg__L_e)
   L-Arginine <=>  (extracellular space)

31. L-Asparagine exchange (EX_asn__L_e)
   L-Asparagine <=>  (extracellular space)

32. L-Aspartate exchange (EX_asp__L_e)
   L-Aspartate <=>  (extracellular space)

33. Biotin exchange (EX_btn_e)
   Biotin <=>  (extracellular space)

34. Butyrate (n-C4:0) exchange (EX_but_e)
   Butyrate (n-C4:0) <=>  (extracellular space)

35. Benzoate exchange (EX_bz_e)
   Benzoate <=>  (extracellular space)

36. Calcium exchange (EX_ca2_e), EC 3.6.3.8
   Calcium <=>  (extracellular space)

37. Chloride exchange (EX_cl_e)
   Chloride <=>  (extracellular space)

38. CMP exchange (EX_cmp_e)
   CMP <=>  (extracellular space)

39. CO2 exchange (EX_co2_e)
   CO2 <=>  (extracellular space)

40. EX co LPAREN e RPAREN (EX_co_e)
   Carbon monoxide <=>  (extracellular space)

41. EX coa LPAREN e RPAREN (EX_coa_e)
   CoA <=>  (extracellular space)

42. Co2+ exchange (EX_cobalt2_e)
   Co2+ <=>  (extracellular space)

43. Cu2+ exchange (EX_cu2_e)
   Copper <=>  (extracellular space)

44. L-Cysteine exchange (EX_cys__L_e)
   L-Cysteine <=>  (extracellular space)

45. D-fructose 6-phosphate exchange (EX_f6p_e)
   D-Fructose 6-phosphate <=>  (extracellular space)

46. Fe2+ exchange (EX_fe2_e)
   Fe2+ <=>  (extracellular space)

47. Fe3+ exchange (EX_fe3_e)
   Iron (Fe3+) <=>  (extracellular space)

48. Ferrypyoverdine  P putida KT2440 specific  exchange (EX_fe3pyovd_kt_e)
   Ferrypyoverdine P putida KT2440 specific <=>  (extracellular space)

49. EX fol LPAREN e RPAREN (EX_fol_e)
   Folate <=>  (extracellular space)

50. Glycolaldehyde exchange (EX_gcald_e)
   Glycolaldehyde <=>  (extracellular space)

51. L-Glutamine exchange (EX_gln__L_e)
   L-Glutamine <=>  (extracellular space)

52. L-Glutamate exchange (EX_glu__L_e)
   L-Glutamate <=>  (extracellular space)

53. Glycine exchange (EX_gly_e)
   Glycine <=>  (extracellular space)

54. Glycerol 3-phosphate exchange (EX_glyc3p_e)
   Glycerol 3-phosphate <=>  (extracellular space)

55. Glycolate exchange (EX_glyclt_e)
   Glycolate <=>  (extracellular space)

56. L glycinylglutamine exchange (EX_glygln_e)
   L glycinylglutamine <=>  (extracellular space)

57. L glycinylglutamate exchange (EX_glyglu_e)
   L glycinylglutamate <=>  (extracellular space)

58. Exchange reaction for glycylglycine (EX_glygly_e)
   Glycylglycine <=>  (extracellular space)

59. L Glycinylmethionine exchange (EX_glymet_e)
   L Glycinylmethionine <=>  (extracellular space)

60. Exchange reaction for glycylphenylalaine (EX_glyphe_e)
   Glycylphenylalanine <=>  (extracellular space)

61. L glycinylserine exchange (EX_glyser_e)
   L glycinylserine <=>  (extracellular space)

62. GMP exchange (EX_gmp_e)
   GMP <=>  (extracellular space)

63. Reduced glutathione exchange (EX_gthrd_e)
   Reduced glutathione <=>  (extracellular space)

64. H2 exchange (EX_h2_e)
   Hydrogen <=>  (extracellular space)

65. H2O exchange (EX_h2o_e)
   H2O <=>  (extracellular space)

66. Hydrogen sulfide exchange (EX_h2s_e)
   Hydrogen sulfide <=>  (extracellular space)

67. H+ exchange (EX_h_e)
   H+ <=>  (extracellular space)

68. EX_ham_e
   Hydroxylamine <=>  (extracellular space)

69. Hexadecanoate (n-C16:0) exchange (EX_hdca_e)
   Hexadecanoate (n-C16:0) <=>  (extracellular space)

70. L-Histidine exchange (EX_his__L_e)
   L-Histidine <=>  (extracellular space)

71. L histidinylglycine exchange (EX_hisgly_e)
   L histidinylglycine <=>  (extracellular space)

72. L histidinylhistidine exchange (EX_hishis_e)
   L histidinylhistidine <=>  (extracellular space)

73. L-Homoserine exchange (EX_hom__L_e)
   L-Homoserine <=>  (extracellular space)

74. Hypoxanthine exchange (EX_hxan_e)
   Hypoxanthine <=>  (extracellular space)

75. L-Isoleucine exchange (EX_ile__L_e)
   L-Isoleucine <=>  (extracellular space)

76. Myo-Inositol exchange (EX_inost_e)
   Myo-Inositol <=>  (extracellular space)

77. K+ exchange (EX_k_e)
   Potassium <=>  (extracellular space)

78. L-Leucine exchange (EX_leu__L_e)
   L-Leucine <=>  (extracellular space)

79. Exchange reaction for leucylleucine (EX_leuleu_e)
   Leucylleucine <=>  (extracellular space)

80. L-Lysine exchange (EX_lys__L_e)
   L-Lysine <=>  (extracellular space)

81. Methanol exchange (EX_meoh_e)
   Methanol <=>  (extracellular space)

82. L-Methionine exchange (EX_met__L_e)
   L-Methionine <=>  (extracellular space)

83. Mg exchange (EX_mg2_e)
   Magnesium <=>  (extracellular space)

84. Mn2+ exchange (EX_mn2_e)
   Manganese <=>  (extracellular space)

85. Molybdate exchange (EX_mobd_e)
   Molybdate <=>  (extracellular space)

86. N2 exchange (EX_n2_e)
   Nitrogen <=>  (extracellular space)

87. Nitrous oxide exchange (EX_n2o_e)
   Nitrous oxide <=>  (extracellular space)

88. Ammonia exchange (EX_nh4_e)
   Ammonium <=>  (extracellular space)

89. Nitrite exchange (EX_no2_e)
   Nitrite <=>  (extracellular space)

90. Nitrate exchange (EX_no3_e)
   Nitrate <=>  (extracellular space)

91. O2 exchange (EX_o2_e)
   O2 <=>  (extracellular space)

92. Octadecanoate (n-C18:0) exchange (EX_ocdca_e)
   Octadecanoate (n-C18:0) <=>  (extracellular space)

93. Octadecenoate (n-C18:1) exchange (EX_ocdcea_e)
   Octadecenoate (n-C18:1) <=>  (extracellular space)

94. Oxalate exchange (EX_oxa_e)
   Oxalate <=>  (extracellular space)

95. L-Phenylalanine exchange (EX_phe__L_e)
   L-Phenylalanine <=>  (extracellular space)

96. Protoheme exchange (EX_pheme_e)
   Protoheme <=>  (extracellular space)

97. Phosphate exchange (EX_pi_e)
   Phosphate <=>  (extracellular space)

98. (R)-Pantothenate exchange (EX_pnto__R_e)
   (R)-Pantothenate <=>  (extracellular space)

99. Propionate exchange (EX_ppa_e)
   Propionate (n-C3:0) <=>  (extracellular space)

100. Propanoyl phosphate exchange (EX_ppap_e)
   Propanoyl phosphate <=>  (extracellular space)

101. L-Proline exchange (EX_pro__L_e)
   L-Proline <=>  (extracellular space)

102. L-Prolinylglycine exchange (EX_progly_e)
   L-Prolinylglycine <=>  (extracellular space)

103. Putrescine exchange (EX_ptrc_e)
   Putrescine <=>  (extracellular space)

104. Pyoverdine  P putida specific  exchange (EX_pyovd_kt_e)
   Pyoverdine P putida specific <=>  (extracellular space)

105. Pyruvate exchange (EX_pyr_e)
   Pyruvate <=>  (extracellular space)

106. Riboflavin exchange (EX_ribflv_e)
   Riboflavin <=>  (extracellular space)

107. EX s LPAREN e RPAREN (EX_s_e)
   Sulfur <=>  (extracellular space)

108. L-Serine exchange (EX_ser__L_e)
   L-Serine <=>  (extracellular space)

109. Sulfite exchange (EX_so3_e)
   Sulfite <=>  (extracellular space)

110. Sulfate exchange (EX_so4_e)
   Sulfate <=>  (extracellular space)

111. Spermidine exchange (EX_spmd_e)
   Spermidine <=>  (extracellular space)

112. Tetrathionate exchange (EX_tet_e)
   Tetrathionate <=>  (extracellular space)

113. Thiamin exchange (EX_thm_e)
   Thiamin <=>  (extracellular space)

114. L-Threonine exchange (EX_thr__L_e)
   L-Threonine <=>  (extracellular space)

115. Alpha,alpha'-Trehalose 6-phosphate exchange (EX_tre6p_e)
   Alpha,alpha'-Trehalose 6-phosphate <=>  (extracellular space)

116. L-Tryptophan exchange (EX_trp__L_e)
   L-Tryptophan <=>  (extracellular space)

117. Thiosulfate exchange (EX_tsul_e)
   Thiosulfate <=>  (extracellular space)

118. Tetradecanoate (n-C14:0) exchange (EX_ttdca_e)
   Tetradecanoate (n-C14:0) <=>  (extracellular space)

119. Trithionate Exchange (EX_tton_e)
   Trithionate <=>  (extracellular space)

120. L-Tyrosine exchange (EX_tyr__L_e)
   L-Tyrosine <=>  (extracellular space)

121. Urea exchange (EX_urea_e)
   Urea <=>  (extracellular space)

122. L-Valine exchange (EX_val__L_e)
   L-Valine <=>  (extracellular space)

123. Xanthine exchange (EX_xan_e)
   Xanthine <=>  (extracellular space)

124. Zinc exchange (EX_zn2_e)
   Zinc <=>  (extracellular space)